N-glycan degradation in Helicobacter pylori 908
Subsystem of AGORA2 Helicobacter pylori 908, a genome-scale metabolic model of Helicobacter pylori 908, version 2.01. It holds 3 reactions and 3 genes.
Reactions are grouped by the subsystem they have in other AGORA2 strains.

1. CMP-N-acetylneuraminate:alpha-N-acetylneuraminyl-2,3-beta-D-galactoside alpha-2,8-N-acetylneuraminyltransferase
   CMP-N-acetyl-beta-neuraminate(2-) + alpha-N-acetylneuraminosyl-(2->3)-beta-D-galactosyl-(1->4)-beta-D-glucosylceramide(1-) <=> CMP + GD3 + H+  (cytoplasm)
   Genes: HP908_RS04410

2. CMP-N-acetylneuraminate:alpha-N-acetylneuraminyl-2,3-beta-D-galactoside alpha-2,8-N-acetylneuraminyltransferase
   alpha-N-Acetylneuraminyl-2,3-beta-D-galactosyl-R + CMP-N-acetyl-beta-neuraminate(2-) <=> alpha-N-Acetylneuraminyl-2,8-alpha-N-acetylneuraminyl-2,3-beta-D- galactosyl-R + CMP + H+  (cytoplasm)
   Genes: HP908_RS04410

3. UDP-alpha-D-galactose:D-galactosyl-(1->4)-beta-D-glucosyl-R 3-beta-galactosyltransferase
   D-Galactosyl-1,4-beta-D-glucosyl-R + UDP-D-galactose(2-) <=> D-Galactosyl-1,3-beta-D-galactosyl-1,4-beta-D-glucosyl-R + H+ + UDP  (cytoplasm)
   Genes: HP908_RS04120 or WP_001142276.1